Beta oxidation of branched-chain fatty acids (mitochondrial) in Homo sapiens
Subsystem of Generic genome-scale metabolic model of Homo sapiens (QuantitativeBiology/ai-hackathon-humangem), a genome-scale metabolic model of Homo sapiens. It holds 13 reactions and 9 genes.

- 4(R),8-dimethyl-nonanoyl-CoA + FAD → 4(R),8-dimethyl-trans-2-nonenoyl-CoA + FADH2 in the mitochondria. medium-chain acyl-CoA dehydrogenase (4(R),8-dimethyl-nonanoyl-CoA) (EC 1.3.8.7, 1.3.8.8), encoded by ACADL or ACADM. PMID 10407780, 9819701, 9469587, 10407780, 9819701, 9469587.
- 4(R),8-dimethyl-trans-2-nonenoyl-CoA + H2O → 3(S)-hydroxy-4(R),8-dimethyl-nonanoyl-CoA in the mitochondria. enoyl-CoA hydratase (4(R),8-dimethyl-trans-2-nonenoyl-CoA) (EC 4.2.1.17), encoded by HADHA or ECHS1. PMID 10407780, 9819701, 9469587, 10407780, 9819701, 9469587.
- 3(S)-hydroxy-4(R),8-dimethyl-nonanoyl-CoA + NAD+ → 3-oxo-4(R),8-dimethyl-nonanoyl-CoA + H+ + NADH in the mitochondria. 3-hydroxyacyl-CoA dehydrogenase (3(S)-hydroxy-4(R),8-dimethyl-nonanoyl-CoA) (EC 1.1.1.35, 1.1.1.211), encoded by HSD17B10 and HADHA and HADH. PMID 10407780, 9819701, 9469587, 10407780, 9819701, 9469587.
- 3-oxo-4(R),8-dimethyl-nonanoyl-CoA + CoA → 2(R),6-dimethyl-heptanoyl-CoA + acetyl-CoA in the mitochondria. acetyl-CoA C-acyltransferase (3-oxo-4(R),8-dimethyl-nonanoyl-CoA) (EC 2.3.1.16, 1.1.1.211), encoded by HADHA and HADHB and ACAA2. PMID 10407780, 9819701, 9469587, 10407780, 9819701, 9469587.
- 2(R),6-dimethyl-heptanoyl-CoA → 2(S),6-dimethyl-heptanoyl-CoA in the mitochondria. alpha-methylacyl-CoA racemase (2(R),6-dimethyl-heptanoyl-CoA) (EC 5.1.99.4), encoded by AMACR. PMID 10407780, 9819701, 9469587, 10407780, 9819701, 9469587.
- 2(S),6-dimethyl-heptanoyl-CoA + FAD → 2,6-dimethyl-trans-2-heptenoyl-CoA + FADH2 in the mitochondria. medium-chain acyl-CoA dehydrogenase (2(S),6-dimethyl-heptanoyl-CoA) (EC 1.3.8.7, 1.3.8.8), encoded by ACADL or ACADM. PMID 10407780, 9819701, 9469587, 9819701, 9469587, 10407780.
- 2,6-dimethyl-trans-2-heptenoyl-CoA + H2O → 3(S)-hydroxy-2(S),6-dimethyl-heptanoyl-CoA in the mitochondria. enoyl-CoA hydratase (2,6-dimethyl-trans-2-heptenoyl-CoA) (EC 4.2.1.17), encoded by HADHA or ECHS1. PMID 9469587, 10407780, 9819701, 9469587, 10407780, 9819701.
- 3(S)-hydroxy-2(S),6-dimethyl-heptanoyl-CoA + NAD+ → 3-oxo-(2S)-methylisocapryloyl-CoA + H+ + NADH in the mitochondria. 3-hydroxyacyl-CoA dehydrogenase (3(S)-hydroxy-2(S),6-dimethyl-heptanoyl-CoA) (EC 1.1.1.35, 1.1.1.211), encoded by HSD17B10 and HADHA and HADH. PMID 10407780, 9819701, 9469587, 10407780, 9819701, 9469587.
- 3-oxo-(2S)-methylisocapryloyl-CoA + CoA → 4-methyl-pentanoyl-CoA + propanoyl-CoA in the mitochondria. acetyl-CoA C-acyltransferase (3-oxo-(2S)-methylisocapryloyl-CoA) (EC 2.3.1.16, 1.1.1.211), encoded by HADHA and HADHB and ACAA2. PMID 10407780, 9819701, 9469587, 10407780, 9819701, 9469587.
- 4-methyl-pentanoyl-CoA + FAD → 4-methyl-trans-2-pentenoyl-CoA + FADH2 in the mitochondria. medium-chain acyl-CoA dehydrogenase (4-methyl-pentanoyl-CoA) (EC 1.3.8.7, 1.3.8.8), encoded by ACADL or ACADM. PMID 9469587, 9819701, 9819701, 10407780, 10407780, 9469587.
- 4-methyl-trans-2-pentenoyl-CoA + H2O → 3(S)-hydroxy-4-methyl-pentanoyl-CoA in the mitochondria. enoyl-CoA hydratase, short chain (4-methyl-trans-2-pentenoyl-CoA) (EC 4.2.1.17), encoded by ECHS1. PMID 10407780, 9819701, 9469587, 10407780, 9819701, 9469587.
- 3(S)-hydroxy-4-methyl-pentanoyl-CoA + NAD+ → 3-oxo-4-methyl-pentanoyl-CoA + H+ + NADH in the mitochondria. 3-hydroxyacyl-CoA dehydrogenase (3(S)-hydroxy-4-methyl-pentanoyl-CoA) (EC 1.1.1.35, 1.1.1.211), encoded by HSD17B10 and HADHA and HADH. PMID 10407780, 9819701, 9469587, 10407780, 9819701, 9469587.
- 3-oxo-4-methyl-pentanoyl-CoA + CoA → acetyl-CoA + isobutyryl-CoA in the mitochondria. acetyl-CoA C-acyltransferase (3-oxo-4-methyl-pentanoyl-CoA) (EC 2.3.1.16, 1.1.1.211), encoded by HADHA and HADHB and ACAA2. PMID 10407780, 9819701, 9469587, 10407780, 9819701, 9469587.